Pathway: Metabolic pathways - Bradymonas sediminis (part 5 of 5)
KEGG pathway bsed01100
Organism: Bradymonas sediminis (Prokaryotes > Bacteria > Deltaproteobacteria > Bradymonas)
Derived from the reference map by orthology, which does not show that the pathway is active here.
Only part of this genome's gene assignments is listed here.

Further reactions
Anthranilate <=> L-Kynurenine. L-Kynurenine + H2O <=> Anthranilate + L-Alanine (R00987, EC 3.7.1.3). Catalysed by kynureninase: kynU.
3-Hydroxyanthranilate <=> Cinnavalininate. 2 3-Hydroxyanthranilate + 4 Oxygen <=> Cinnavalininate + 2 Superoxide + 2 Hydrogen peroxide + 2 H+ (R02670, EC 1.11.1.6). Catalysed by catalase: DN745_03575.
Nicotinate D-ribonucleotide <=> Nicotinate. Nicotinate D-ribonucleotide + Diphosphate + ADP + Orthophosphate <=> Nicotinate + 5-Phospho-alpha-D-ribose 1-diphosphate + ATP + H2O + H+ (R01724, EC 6.3.4.21). Catalysed by nicotinate phosphoribosyltransferase: DN745_05710.
Nicotinate <=> Nicotinamide. Nicotinamide + H2O <=> Nicotinate + Ammonia (R01268, EC 3.5.1.19). Catalysed by nicotinamidase/pyrazinamidase: DN745_17840.
Nicotinate D-ribonucleotide <=> Nicotinate D-ribonucleoside. Nicotinate D-ribonucleotide + H2O <=> Nicotinate D-ribonucleoside + Orthophosphate (R03346, EC 3.1.3.5). Catalysed by 5'-nucleotidase: DN745_05195, DN745_12975; 5'/3'-nucleotidase: DN745_10015.
Nicotinate D-ribonucleoside <=> Nicotinate. Nicotinate D-ribonucleoside + Orthophosphate <=> Nicotinate + alpha-D-Ribose 1-phosphate + H+ (R02295, EC 2.4.2.1). Catalysed by purine-nucleoside phosphorylase: DN745_16345.
NAD+ <=> NADP+. ATP + NAD+ <=> ADP + NADP+ (R00104, EC 2.7.1.23). Catalysed by NAD+ kinase: DN745_03505.
NAD+ <=> NADP+. NADPH + NAD+ <=> NADP+ + NADH (R00112, EC 1.6.1.1). Catalysed by NAD(P) transhydrogenase: DN745_10160.
NAD+ <=> Nicotinamide. NAD+ + Histone N6-acetyl-L-lysine + H2O <=> Nicotinamide + Histone-L-lysine + O-Acetyl-ADP-ribose + H+ (R10633, EC 2.3.1.286). Catalysed by NAD-dependent protein deacetylase/lipoamidase: DN745_10520.
NAD+ <=> Nicotinamide. NAD+ + Protein N6-acetyl-L-lysine + H2O <=> Nicotinamide + Protein lysine + O-Acetyl-ADP-ribose + H+ (R10634, EC 2.3.1.286). Catalysed by NAD-dependent protein deacetylase/lipoamidase: DN745_10520.
dGDP <=> dGTP. dGTP + Pyruvate <=> dGDP + Phosphoenolpyruvate (R01858, EC 2.7.1.40). Catalysed by pyruvate kinase: pyk.
dGDP <=> dGMP. ATP + dGMP <=> ADP + dGDP (R02090, EC 2.7.4.8). Catalysed by guanylate kinase: DN745_10350.
dCDP <=> dCMP. ATP + dCMP <=> ADP + dCDP (R01665, EC 2.7.4.25). Catalysed by CMP/dCMP kinase: DN745_00775.
4-Methyl-2-oxopentanoate <=> L-Leucine. L-Leucine + H2O + NAD+ <=> 4-Methyl-2-oxopentanoate + Ammonia + NADH + H+ (R01088, EC 1.4.1.9). Catalysed by leucine dehydrogenase: DN745_06820.
Links Enzyme N6-(lipoyl)lysine + 4-Methyl-2-oxopentanoate and [Dihydrolipoyllysine-residue (2-methylpropanoyl)transferase] S-(3-methylbutanoyl)dihydrolipoyllysine. 4-Methyl-2-oxopentanoate + Enzyme N6-(lipoyl)lysine <=> [Dihydrolipoyllysine-residue (2-methylpropanoyl)transferase] S-(3-methylbutanoyl)dihydrolipoyllysine + CO2 (R01702, EC 1.2.4.4). Catalysed by 2-oxoisovalerate dehydrogenase E1 component: DN745_06885.
L-Alanine <=> Pyruvate. L-Alanine + NAD+ + H2O <=> Pyruvate + Ammonia + NADH + H+ (R00396, EC 1.4.1.1). Catalysed by alanine dehydrogenase: ald (DN745_08670).
L-Alanine <=> D-Alanine (R00401, EC 5.1.1.1). Catalysed by Alr-MurF fusion protein: alr.
4-Guanidinobutanamide <=> 4-Guanidinobutanoate. 4-Guanidinobutanamide + H2O <=> 4-Guanidinobutanoate + Ammonia (R03180, EC 3.5.1.4). Catalysed by amidase: DN745_03610, DN745_04490.
Indole <=> L-Tryptophan. L-Serine + Indole <=> L-Tryptophan + H2O (R00674, EC 4.2.1.20). Catalysed by tryptophan synthase alpha chain: trpA; tryptophan synthase beta chain: trpB, DN745_06105.
Pyridoxal phosphate <=> Pyridoxamine phosphate. Pyridoxamine phosphate + H2O + Oxygen <=> Pyridoxal phosphate + Ammonia + Hydrogen peroxide (R00277, EC 1.4.3.5). Catalysed by pyridoxamine 5'-phosphate oxidase: pdxH.
O-Phospho-L-serine <=> L-Cysteine. O-Phospho-L-serine + Hydrogen sulfide <=> L-Cysteine + Orthophosphate (R07274, EC 2.5.1.47). Catalysed by cysteine synthase: cysK, DN745_06240, DN745_17575.
Thymine <=> Thymidine. Thymidine + Orthophosphate <=> Thymine + 2-Deoxy-D-ribose 1-phosphate (R01570, EC 2.4.2.2, 2.4.2.4). Catalysed by pyrimidine-nucleoside phosphorylase: DN745_01975; thymidine phosphorylase: DN745_04750.
Thymidine <=> dTMP. ATP + Thymidine <=> ADP + dTMP (R01567, EC 2.7.1.21). Catalysed by thymidine kinase: DN745_06385.
dTTP <=> dTMP. dTTP + H2O <=> dTMP + Diphosphate (R11323, EC 3.6.1.-). Catalysed by nucleoside triphosphate pyrophosphatase: maf.
Thymidine <=> dTMP. dTMP + H2O <=> Thymidine + Orthophosphate (R01569, EC 3.1.3.5). Catalysed by 5'-nucleotidase: DN745_05195, DN745_12975; 5'/3'-nucleotidase: DN745_10015.
3-Hydroxypimeloyl-CoA <=> 3-Oxopimeloyl-CoA. 3-Hydroxypimeloyl-CoA + NAD+ <=> 3-Oxopimeloyl-CoA + NADH + H+ (R05305, EC 1.1.1.35). Catalysed by 3-hydroxyacyl-CoA dehydrogenase / enoyl-CoA hydratase / 3-hydroxybutyryl-CoA epimerase: fadJ; 3-hydroxyacyl-CoA dehydrogenase: DN745_13875.
3-Oxopimeloyl-CoA <=> Glutaryl-CoA. 3-Oxopimeloyl-CoA + CoA <=> Glutaryl-CoA + Acetyl-CoA (R05586, EC 2.3.1.16). Catalysed by acetyl-CoA acyltransferase: DN745_00530, DN745_13880.
Biotin <=> Biotinyl-5'-AMP. ATP + Biotin <=> Diphosphate + Biotinyl-5'-AMP (R01074, EC 6.3.4.15). Catalysed by BirA family transcriptional regulator, biotin operon repressor / biotin---[acetyl-CoA-carboxylase] ligase: DN745_16005.
Biotinyl-5'-AMP <=> Holo-[carboxylase]. Biotinyl-5'-AMP + Apo-[carboxylase] <=> AMP + Holo-[carboxylase] (R05145, EC 6.3.4.15). Catalysed by BirA family transcriptional regulator, biotin operon repressor / biotin---[acetyl-CoA-carboxylase] ligase: DN745_16005.
HCO3- <=> CO2. HCO3- + H+ <=> CO2 + H2O (R10092, EC 4.2.1.1). Catalysed by carbonic anhydrase: DN745_03735.
alpha-Maltose 1-phosphate <=> Amylose. alpha-Maltose 1-phosphate + Amylose(n) <=> Orthophosphate + Amylose(n+2) (R09994, EC 2.4.99.16). Catalysed by starch synthase (maltosyl-transferring): DN745_03685.
Starch <=> Dextrin. Starch <=> Dextrin + Maltose (R02112, EC 3.2.1.1). Catalysed by maltose alpha-D-glucosyltransferase / alpha-amylase: treS (DN745_03680).
Maltodextrin <=> Maltose. Maltodextrin + H2O <=> Maltose (R11262, EC 3.2.1.1). Catalysed by maltose alpha-D-glucosyltransferase / alpha-amylase: treS.
Maltose <=> alpha,alpha-Trehalose (R01557, EC 5.4.99.16). Catalysed by maltose alpha-D-glucosyltransferase / alpha-amylase: treS.
Maltose <=> D-Glucose. Amylose + n D-Glucose <=> n Maltose (R05196, EC 2.4.1.25). Catalysed by 4-alpha-glucanotransferase: malQ.
S-Adenosyl-L-homocysteine <=> S-Inosyl-L-homocysteine. S-Adenosyl-L-homocysteine + H2O <=> S-Inosyl-L-homocysteine + Ammonia (R00193, EC 3.5.4.28). Catalysed by 5-methylthioadenosine/S-adenosylhomocysteine deaminase: DN745_15720.
4a-Hydroxytetrahydrobiopterin <=> Dihydrobiopterin. 4a-Hydroxytetrahydrobiopterin <=> Dihydrobiopterin + H2O (R04734, EC 4.2.1.96). Catalysed by 4a-hydroxytetrahydrobiopterin dehydratase: DN745_06880.
Tetrahydrobiopterin <=> 7,8-Dihydrobiopterin. Tetrahydrobiopterin + NADP+ <=> 7,8-Dihydrobiopterin + NADPH + H+ (R11765, EC 1.5.1.3). Catalysed by dihydrofolate reductase: DN745_02970.
O-Acetyl-L-serine <=> S-Sulfo-L-cysteine. O-Acetyl-L-serine + Thiosulfate <=> S-Sulfo-L-cysteine + Acetate (R03132, EC 2.5.1.144). Catalysed by S-sulfo-L-cysteine synthase (O-acetyl-L-serine-dependent): DN745_06230.
3,4-Dihydroanhydrorhodovibrin <=> 3',4'-Dihydrorhodovibrin. 3,4-Dihydroanhydrorhodovibrin + H2O <=> 3',4'-Dihydrorhodovibrin (R07528, EC 4.2.1.131). Catalysed by carotenoid 1,2-hydratase: DN745_03195.
Sphinganine 1-phosphate <=> Ethanolamine phosphate. Sphinganine 1-phosphate <=> Ethanolamine phosphate + Hexadecanal (R02464, EC 4.1.2.27). Catalysed by sphinganine-1-phosphate aldolase: DN745_04960.
Sphinganine <=> Dihydroceramide. Dihydroceramide + H2O <=> Fatty acid + Sphinganine (R06518, EC 3.5.1.23). Catalysed by neutral ceramidase: DN745_15615.
Phytosphingosine <=> Phytoceramide. Phytoceramide + H2O <=> Fatty acid + Phytosphingosine (R06528, EC 3.5.1.23). Catalysed by neutral ceramidase: DN745_15615.
S-(Hydroxymethyl)glutathione <=> S-Formylglutathione. S-(Hydroxymethyl)glutathione + NAD+ <=> S-Formylglutathione + NADH + H+ (R06983, EC 1.1.1.284). Catalysed by S-(hydroxymethyl)glutathione dehydrogenase / alcohol dehydrogenase: DN745_00225.
S-Formylglutathione <=> Formate. S-Formylglutathione + H2O <=> Formate + Glutathione (R00527, EC 3.1.2.12). Catalysed by S-formylglutathione hydrolase: fghA (DN745_17705).
Methylamine <=> N-Methyl-L-glutamate. Methylamine + L-Glutamate <=> Ammonia + N-Methyl-L-glutamate (R01586, EC 2.1.1.21). Catalysed by methylamine---glutamate N-methyltransferase subunit C: DN745_12180.
Molybdoenzyme molybdenum cofactor <=> Guanylyl molybdenum cofactor. Molybdoenzyme molybdenum cofactor + GTP <=> Guanylyl molybdenum cofactor + Diphosphate (R11581, EC 2.7.7.77). Catalysed by molybdenum cofactor guanylyltransferase: DN745_11765.
Propanoate <=> Propanoyl-CoA. ATP + Propanoate + CoA <=> AMP + Diphosphate + Propanoyl-CoA (R00925, EC 6.2.1.1). Catalysed by acetyl-CoA synthetase: acs.
Propanoate <=> Propanoyl phosphate. ATP + Propanoate <=> ADP + Propanoyl phosphate (R01353, EC 2.7.2.1). Catalysed by acetate kinase: DN745_16865.
D-Tagatose 6-phosphate <=> D-Tagatose 1,6-bisphosphate. D-Tagatose 6-phosphate + ATP <=> D-Tagatose 1,6-bisphosphate + ADP (R03236, EC 2.7.1.11). Catalysed by ATP-dependent phosphofructokinase / diphosphate-dependent phosphofructokinase: DN745_01600, DN745_14400.
myo-Inositol 4-phosphate <=> myo-Inositol. myo-Inositol 4-phosphate + H2O <=> myo-Inositol + Orthophosphate (R01186, EC 3.1.3.25). Catalysed by myo-inositol-1(or 4)-monophosphatase: DN745_07250.
1D-myo-Inositol 3-phosphate <=> CDP-1L-myo-inositol. CTP + 1D-myo-Inositol 3-phosphate <=> Diphosphate + CDP-1L-myo-inositol (R09669, EC 2.7.7.74). Catalysed by 1L-myo-inositol 1-phosphate cytidylyltransferase: DN745_10835; 1L-myo-inositol 1-phosphate cytidylyltransferase / CDP-L-myo-inositol myo-inositolphosphotransferase: DN745_05540.
CDP-1L-myo-inositol <=> Bis(1L-myo-inositol)-3,1'-phosphate 1-phosphate. CDP-1L-myo-inositol + 1D-myo-Inositol 3-phosphate <=> CMP + Bis(1L-myo-inositol)-3,1'-phosphate 1-phosphate (R09670, EC 2.7.8.34). Catalysed by 1L-myo-inositol 1-phosphate cytidylyltransferase / CDP-L-myo-inositol myo-inositolphosphotransferase: DN745_05540.
4-Aminobutyraldehyde <=> 4-Aminobutanoate. 4-Aminobutyraldehyde + NADP+ + H2O <=> 4-Aminobutanoate + NADPH + H+ (R01986, EC 1.2.1.3). Catalysed by aldehyde dehydrogenase (NAD+): DN745_18930.
4-Aminobutyraldehyde <=> 4-Aminobutanoate. 4-Aminobutyraldehyde + NAD+ + H2O <=> 4-Aminobutanoate + NADH + H+ (R02549, EC 1.2.1.3). Catalysed by aldehyde dehydrogenase (NAD+): DN745_18930.
3,4-Dihydroxymandelaldehyde <=> 3,4-Dihydroxyphenylethyleneglycol. 3,4-Dihydroxyphenylethyleneglycol + NAD+ <=> 3,4-Dihydroxymandelaldehyde + NADH + H+ (R04880, EC 1.1.1.1). Catalysed by S-(hydroxymethyl)glutathione dehydrogenase / alcohol dehydrogenase: DN745_00225.
N-Methylhydantoin <=> N-Carbamoylsarcosine. ATP + N-Methylhydantoin + 2 H2O <=> ADP + Orthophosphate + N-Carbamoylsarcosine (R03187, EC 3.5.2.14). Catalysed by N-methylhydantoinase A: DN745_02690; N-methylhydantoinase B: DN745_02695.
L-Glutamate 5-semialdehyde <=> L-Glutamate. L-Glutamate 5-semialdehyde + NAD+ + H2O <=> L-Glutamate + NADH + H+ (R00245, EC 1.2.1.88). Catalysed by RHH-type transcriptional regulator, proline utilization regulon repressor / proline dehydrogenase / delta 1-pyrroline-5-carboxylate dehydrogenase: pruA.
3'-Phosphoadenylyl sulfate <=> Adenylyl sulfate. 3'-Phosphoadenylyl sulfate + H2O <=> Adenylyl sulfate + Orthophosphate (R00508, EC 3.1.3.7). Catalysed by 3'(2'), 5'-bisphosphate nucleotidase: cysQ (DN745_05825); bifunctional oligoribonuclease and PAP phosphatase NrnA: DN745_09490.
sn-Glycerol 3-phosphate <=> Glycerone phosphate. sn-Glycerol 3-phosphate + NAD+ <=> Glycerone phosphate + NADH + H+ (R00842, EC 1.1.1.94). Catalysed by glycerol-3-phosphate dehydrogenase (NAD(P)+): DN745_15325, DN745_18755.
sn-Glycerol 3-phosphate <=> Glycerone phosphate. sn-Glycerol 3-phosphate + NADP+ <=> Glycerone phosphate + NADPH + H+ (R00844, EC 1.1.1.94). Catalysed by glycerol-3-phosphate dehydrogenase (NAD(P)+): DN745_15325, DN745_18755.
sn-Glycerol 3-phosphate <=> Glycerone phosphate. sn-Glycerol 3-phosphate + FAD <=> Glycerone phosphate + FADH2 (R00848, EC 1.1.5.3). Catalysed by glycerol-3-phosphate dehydrogenase: DN745_03390; glycerol-3-phosphate dehydrogenase subunit B: DN745_03385.
Acylglycerone phosphate <=> O-Alkylglycerone phosphate. Acylglycerone phosphate + Long-chain alcohol <=> O-Alkylglycerone phosphate + Long-chain acid anion (R04311, EC 2.5.1.26). Catalysed by alkyldihydroxyacetonephosphate synthase: DN745_17200.
1,2-Diacyl-sn-glycerol <=> Phosphatidate. ATP + 1,2-Diacyl-sn-glycerol <=> ADP + Phosphatidate (R02240, EC 2.7.1.107). Catalysed by diacylglycerol kinase (ATP): DN745_02080.
3-(Methylthio)propanoate <=> 1,2-Dihydroxy-5-(methylthio)pent-1-en-3-one. 1,2-Dihydroxy-5-(methylthio)pent-1-en-3-one + Oxygen <=> 3-(Methylthio)propanoate + Formate + CO (R07363, EC 1.13.11.53). Catalysed by 1,2-dihydroxy-3-keto-5-methylthiopentene dioxygenase: DN745_13245.
CDP-diacylglycerol <=> Phosphatidylglycerophosphate. CDP-diacylglycerol + sn-Glycerol 3-phosphate <=> CMP + Phosphatidylglycerophosphate (R01801, EC 2.7.8.5). Catalysed by CDP-diacylglycerol---glycerol-3-phosphate 3-phosphatidyltransferase: pgsA (DN745_11895).
Phosphatidylglycerophosphate <=> Phosphatidylglycerol. Phosphatidylglycerophosphate + H2O <=> Phosphatidylglycerol + Orthophosphate (R02029, EC 3.1.3.27). Catalysed by phosphatidylglycerophosphatase A: DN745_08550.
Cardiolipin <=> Phosphatidylglycerol. 2 Phosphatidylglycerol <=> Cardiolipin + Glycerol (R07390, EC 2.7.8.-). Catalysed by cardiolipin synthase A/B: DN745_09090.
D-Glucose 6-phosphate <=> D-Glucose. ATP + D-Glucose <=> ADP + D-Glucose 6-phosphate (R00299, EC 2.7.1.2). Catalysed by glucokinase: DN745_18045.
D-Glucose 6-phosphate <=> D-Fructose 6-phosphate (R00771, EC 5.3.1.9). Catalysed by glucose-6-phosphate isomerase: DN745_08305.
D-Glucose 6-phosphate <=> 1D-myo-Inositol 3-phosphate (R07324, EC 5.5.1.4). Catalysed by myo-inositol-1-phosphate synthase: DN745_18300.
Glutathione <=> Cys-Gly. Glutathione + H2O <=> Cys-Gly + L-Glutamate (R00494, EC 3.4.19.13). Catalysed by gamma-glutamyltranspeptidase / glutathione hydrolase: ggt (DN745_10870).
Glutathione <=> (5-L-Glutamyl)-L-amino acid. Glutathione + L-Amino acid <=> Cys-Gly + (5-L-Glutamyl)-L-amino acid (R01262, EC 2.3.2.2). Catalysed by gamma-glutamyltranspeptidase / glutathione hydrolase: ggt.
Glutathione <=> R-S-Glutathione. RX + Glutathione <=> Halide + R-S-Glutathione (R03522, EC 2.5.1.18). Catalysed by glutathione S-transferase: DN745_05840, DN745_07140.
R-S-Glutathione <=> R-S-Cysteinylglycine. R-S-Glutathione + H2O <=> R-S-Cysteinylglycine + L-Glutamate (R03916, EC 2.3.2.2). Catalysed by gamma-glutamyltranspeptidase / glutathione hydrolase: ggt.
Glutathione <=> 5-Oxoproline + Cys-Gly. Glutathione <=> Cys-Gly + 5-Oxoproline (R11861, EC 4.3.2.7). Catalysed by glutathione-specific gamma-glutamylcyclotransferase: DN745_15775.
Glutathione disulfide <=> Glutathione. Hydrogen peroxide + 2 Glutathione <=> Glutathione disulfide + 2 H2O (R00274, EC 1.11.1.9). Catalysed by glutathione peroxidase: DN745_05440.
Nitroalkane <=> Nitrite. Ethylnitronate + Oxygen + Reduced FMN <=> Acetaldehyde + Nitrite + FMN + H2O (R00025, EC 1.13.12.16). Catalysed by nitronate monooxygenase: DN745_18325.
L-Asparagine <=> L-Aspartate. L-Asparagine + H2O <=> L-Aspartate + Ammonia (R00485, EC 3.5.1.1). Catalysed by L-asparaginase: DN745_08375; L-asparaginase / beta-aspartyl-peptidase: DN745_17550.
L-Asparagine <=> L-Aspartate. ATP + L-Aspartate + L-Glutamine + H2O <=> AMP + Diphosphate + L-Asparagine + L-Glutamate (R00578, EC 6.3.5.4). Catalysed by asparagine synthase (glutamine-hydrolysing): DN745_00955.
ITP <=> IMP. ITP + H2O <=> IMP + Diphosphate (R00720, EC 3.6.1.66). Catalysed by XTP/dITP diphosphohydrolase: DN745_02065.
ITP <=> IDP. ATP + IDP <=> ADP + ITP (R00722, EC 2.7.4.6). Catalysed by nucleoside-diphosphate kinase: DN745_07395.
Ethanol <=> Acetaldehyde. Ethanol + NADP+ <=> Acetaldehyde + NADPH + H+ (R00746, EC 1.1.1.2). Catalysed by alcohol dehydrogenase (NADP+): DN745_02485.
Ethanol <=> Acetaldehyde. Ethanol + NAD+ <=> Acetaldehyde + NADH + H+ (R00754, EC 1.1.1.1). Catalysed by S-(hydroxymethyl)glutathione dehydrogenase / alcohol dehydrogenase: DN745_00225.
Dolichyl phosphate D-mannose <=> GDP-mannose + Dolichyl phosphate. GDP-mannose + Dolichyl phosphate <=> GDP + Dolichyl phosphate D-mannose (R01009, EC 2.4.1.83). Catalysed by dolichol-phosphate mannosyltransferase: DN745_00925.
Cob(I)alamin <=> Cobamide coenzyme. ATP + Cob(I)alamin <=> Triphosphate + Cobamide coenzyme (R01492, EC 2.5.1.17). Catalysed by cob(I)alamin adenosyltransferase: DN745_15795.
Deoxycytidine <=> dCMP. dCMP + H2O <=> Deoxycytidine + Orthophosphate (R01664, EC 3.1.3.5). Catalysed by 5'-nucleotidase: DN745_05195, DN745_12975; 5'/3'-nucleotidase: DN745_10015.
Deoxycytidine <=> dCMP. ATP + Deoxycytidine <=> ADP + dCMP (R01666, EC 2.7.1.74). Catalysed by deoxyadenosine/deoxycytidine kinase: DN745_13720, DN745_15925.
Pyridoxal <=> Pyridoxamine. Pyridoxamine + H2O + Oxygen <=> Pyridoxal + Ammonia + Hydrogen peroxide (R01710, EC 1.4.3.5). Catalysed by pyridoxamine 5'-phosphate oxidase: pdxH.
Pyridoxal <=> Pyridoxine. Pyridoxine + Oxygen <=> Pyridoxal + Hydrogen peroxide (R01711, EC 1.4.3.5). Catalysed by pyridoxamine 5'-phosphate oxidase: pdxH.
(R)-S-Lactoylglutathione <=> (R)-Lactate. (R)-S-Lactoylglutathione + H2O <=> Glutathione + (R)-Lactate (R01736, EC 3.1.2.6). Catalysed by hydroxyacylglutathione hydrolase: DN745_12735, DN745_17945.
Imidazole-4-acetaldehyde <=> Imidazole-4-acetate. Imidazole-4-acetaldehyde + NAD+ + H2O <=> Imidazole-4-acetate + NADH + H+ (R04065, EC 1.2.1.3). Catalysed by aldehyde dehydrogenase (NAD+): DN745_18930.
Nicotinamide-beta-riboside <=> Nicotinamide. Nicotinamide-beta-riboside + Orthophosphate <=> Nicotinamide + alpha-D-Ribose 1-phosphate (R02294, EC 2.4.2.1). Catalysed by purine-nucleoside phosphorylase: DN745_16345.
Nicotinamide-beta-riboside <=> Nicotinamide D-ribonucleotide. Nicotinamide D-ribonucleotide + H2O <=> Nicotinamide-beta-riboside + Orthophosphate (R02323, EC 3.1.3.5). Catalysed by 5'-nucleotidase: DN745_05195, DN745_12975; 5'/3'-nucleotidase: DN745_10015.
Nicotinamide D-ribonucleotide <=> NAD+. ATP + Nicotinamide D-ribonucleotide <=> Diphosphate + NAD+ (R00137, EC 2.7.7.1, 2.7.7.18). Catalysed by nicotinate-nucleotide adenylyltransferase: nadD; HTH-type transcriptional regulator, transcriptional repressor of NAD biosynthesis genes: DN745_05750.
Nicotinamide-beta-riboside <=> Nicotinamide D-ribonucleotide. ATP + Nicotinamide-beta-riboside <=> ADP + Nicotinamide D-ribonucleotide (R02324, EC 2.7.1.22). Catalysed by HTH-type transcriptional regulator, transcriptional repressor of NAD biosynthesis genes: DN745_05750.
Deoxycytidine <=> Deoxyuridine. Deoxycytidine + H2O <=> Deoxyuridine + Ammonia (R02485, EC 3.5.4.5). Catalysed by cytidine deaminase: cdd.
Deoxyuridine <=> dUMP. ATP + Deoxyuridine <=> ADP + dUMP (R02099, EC 2.7.1.21). Catalysed by thymidine kinase: DN745_06385.
Deoxyuridine <=> dUMP. dUMP + H2O <=> Deoxyuridine + Orthophosphate (R02102, EC 3.1.3.5). Catalysed by 5'-nucleotidase: DN745_05195, DN745_12975; 5'/3'-nucleotidase: DN745_10015.
Deoxyuridine <=> Uracil. Deoxyuridine + Orthophosphate <=> Uracil + 2-Deoxy-D-ribose 1-phosphate (R02484, EC 2.4.2.2, 2.4.2.4, 2.4.2.1). Catalysed by pyrimidine-nucleoside phosphorylase: DN745_01975; thymidine phosphorylase: DN745_04750; purine-nucleoside phosphorylase: DN745_16345.
(R)-S-Lactoylglutathione <=> Methylglyoxal. (R)-S-Lactoylglutathione <=> Glutathione + Methylglyoxal (R02530, EC 4.4.1.5). Catalysed by lactoylglutathione lyase: DN745_00525, gloA (DN745_10530).
beta-D-Fructose 6-phosphate <=> alpha-D-Glucose 6-phosphate. alpha-D-Glucose 6-phosphate <=> beta-D-Fructose 6-phosphate (R02740, EC 5.3.1.9). Catalysed by glucose-6-phosphate isomerase: DN745_08305.
2-Deoxy-D-ribose 1-phosphate <=> 2-Deoxy-D-ribose 5-phosphate (R02749, EC 5.4.2.7). Catalysed by phosphopentomutase: DN745_10695.
2-Deoxy-D-ribose 5-phosphate <=> D-Glyceraldehyde 3-phosphate. 2-Deoxy-D-ribose 5-phosphate <=> D-Glyceraldehyde 3-phosphate + Acetaldehyde (R01066, EC 4.1.2.4). Catalysed by deoxyribose-phosphate aldolase: deoC (DN745_18925).
3-Oxoacyl-[acyl-carrier protein] <=> (3R)-3-Hydroxyacyl-[acyl-carrier protein]. (3R)-3-Hydroxyacyl-[acyl-carrier protein] + NADP+ <=> 3-Oxoacyl-[acyl-carrier protein] + NADPH + H+ (R02767, EC 1.1.1.100). Catalysed by 3-oxoacyl-[acyl-carrier protein] reductase: DN745_03460, DN745_18595.
UDP-N-acetylmuramoyl-L-alanine <=> UDP-N-acetylmuramoyl-L-alanyl-D-glutamate. ATP + UDP-N-acetylmuramoyl-L-alanine + D-Glutamate <=> ADP + Orthophosphate + UDP-N-acetylmuramoyl-L-alanyl-D-glutamate (R02783, EC 6.3.2.9). Catalysed by UDP-N-acetylmuramoylalanine--D-glutamate ligase: murD (DN745_03235).
UDP-N-acetylmuramoyl-L-alanyl-gamma-D-glutamyl-L-lysine <=> UDPMurNAc(oyl-L-Ala-D-gamma-Glu-L-Lys-D-Ala-D-Ala). ATP + UDP-N-acetylmuramoyl-L-alanyl-gamma-D-glutamyl-L-lysine + D-Alanyl-D-alanine <=> ADP + Orthophosphate + UDPMurNAc(oyl-L-Ala-D-gamma-Glu-L-Lys-D-Ala-D-Ala) (R04573, EC 6.3.2.10). Catalysed by Alr-MurF fusion protein: alr.
UDPMurNAc(oyl-L-Ala-D-gamma-Glu-L-Lys-D-Ala-D-Ala) <=> MurAc(oyl-L-Ala-D-gamma-Glu-L-Lys-D-Ala-D-Ala)-diphospho-undecaprenol. UDPMurNAc(oyl-L-Ala-D-gamma-Glu-L-Lys-D-Ala-D-Ala) + di-trans,poly-cis-Undecaprenyl phosphate <=> UMP + MurAc(oyl-L-Ala-D-gamma-Glu-L-Lys-D-Ala-D-Ala)-diphospho-undecaprenol (R05629, EC 2.7.8.13). Catalysed by phospho-N-acetylmuramoyl-pentapeptide-transferase: DN745_09325.
MurAc(oyl-L-Ala-D-gamma-Glu-L-Lys-D-Ala-D-Ala)-diphospho-undecaprenol <=> Undecaprenyl-diphospho-N-acetylmuramoyl-(N-acetylglucosamine)-L-alanyl-gamma-D-glutamyl-L-lysyl-D-alanyl-D-alanine. MurAc(oyl-L-Ala-D-gamma-Glu-L-Lys-D-Ala-D-Ala)-diphospho-undecaprenol + UDP-N-acetyl-alpha-D-glucosamine <=> Undecaprenyl-diphospho-N-acetylmuramoyl-(N-acetylglucosamine)-L-alanyl-gamma-D-glutamyl-L-lysyl-D-alanyl-D-alanine + UDP (R05662, EC 2.4.1.227). Catalysed by UDP-N-acetylglucosamine--N-acetylmuramyl-(pentapeptide) pyrophosphoryl-undecaprenol N-acetylglucosamine transferase: murG.
XTP <=> Xanthosine 5'-phosphate. XTP + H2O <=> Xanthosine 5'-phosphate + Diphosphate (R02720, EC 3.6.1.66). Catalysed by XTP/dITP diphosphohydrolase: DN745_02065.
Pantetheine <=> Pantetheine 4'-phosphate. ATP + Pantetheine <=> ADP + Pantetheine 4'-phosphate (R02971, EC 2.7.1.33). Catalysed by type III pantothenate kinase: DN745_11780.
UDP-N-acetylmuramoyl-L-alanine <=> UDP-N-acetylmuramate. ATP + UDP-N-acetylmuramate + L-Alanine <=> ADP + Orthophosphate + UDP-N-acetylmuramoyl-L-alanine (R03193, EC 6.3.2.8). Catalysed by UDP-N-acetylmuramate--alanine ligase: murC (DN745_03230).
4-Trimethylammoniobutanal <=> 4-Trimethylammoniobutanoate. 4-Trimethylammoniobutanal + NAD+ + H2O <=> 4-Trimethylammoniobutanoate + NADH + H+ (R03283, EC 1.2.1.3). Catalysed by aldehyde dehydrogenase (NAD+): DN745_18930.
3'-AMP <=> Adenosine. 3'-AMP + H2O <=> Adenosine + Orthophosphate (R01562, EC 3.1.3.6). Catalysed by 5'/3'-nucleotidase: DN745_10015.
3'-UMP <=> Uridine. 3'-UMP + H2O <=> Uridine + Orthophosphate (R01877, EC 3.1.3.6). Catalysed by 5'/3'-nucleotidase: DN745_10015.
Carbamate <=> Carbamoyl phosphate. ATP + Carbamate <=> ADP + Carbamoyl phosphate (R01395, EC 6.3.5.5). Catalysed by carbamoyl-phosphate synthase large subunit: carB, DN745_18165; carbamoyl-phosphate synthase small subunit: DN745_14845.
D-Allose 6-phosphate <=> D-Allulose 6-phosphate (R09030, EC 5.3.1.6). Catalysed by ribose 5-phosphate isomerase B: DN745_05305, rpiB.
L-Selenocysteine <=> L-Alanine + Hydrogen selenide. L-Selenocysteine + Reduced acceptor <=> Hydrogen selenide + L-Alanine + Acceptor (R03599, EC 4.4.1.16). Catalysed by cysteine desulfurase / selenocysteine lyase: DN745_01675.
Glutaminyl-tRNA <=> L-Glutamine. ATP + L-Glutamine + tRNA(Gln) <=> AMP + Diphosphate + Glutaminyl-tRNA (R03652, EC 6.1.1.18). Catalysed by glutaminyl-tRNA synthetase: DN745_05830.
Glutaminyl-tRNA <=> L-Glutamyl-tRNA(Gln). Glutaminyl-tRNA + L-Glutamate + Orthophosphate + ADP <=> L-Glutamyl-tRNA(Gln) + L-Glutamine + ATP + H2O (R03905, EC 6.3.5.7). Catalysed by aspartyl-tRNA(Asn)/glutamyl-tRNA(Gln) amidotransferase subunit A: DN745_11015; aspartyl-tRNA(Asn)/glutamyl-tRNA(Gln) amidotransferase subunit B: DN745_11010; aspartyl-tRNA(Asn)/glutamyl-tRNA(Gln) amidotransferase subunit C: DN745_11020.
3'-CMP <=> Cytidine. 3'-CMP + H2O <=> Cytidine + Orthophosphate (R02370, EC 3.1.3.6). Catalysed by 5'/3'-nucleotidase: DN745_10015.
3-Hydroxyisovaleryl-CoA <=> 3-Methylcrotonyl-CoA. 3-Hydroxyisovaleryl-CoA <=> 3-Methylcrotonyl-CoA + H2O (R04137, EC 4.2.1.17). Catalysed by 3-hydroxyacyl-CoA dehydrogenase / enoyl-CoA hydratase / 3-hydroxybutyryl-CoA epimerase: fadJ.
(2S,3S)-3-Hydroxy-2-methylbutanoyl-CoA <=> 2-Methylacetoacetyl-CoA. (2S,3S)-3-Hydroxy-2-methylbutanoyl-CoA + NAD+ <=> 2-Methylacetoacetyl-CoA + NADH + H+ (R04203, EC 1.1.1.35). Catalysed by 3-hydroxyacyl-CoA dehydrogenase / enoyl-CoA hydratase / 3-hydroxybutyryl-CoA epimerase: fadJ.
(2S,3S)-3-Hydroxy-2-methylbutanoyl-CoA <=> 2-Methylbut-2-enoyl-CoA. (2S,3S)-3-Hydroxy-2-methylbutanoyl-CoA <=> 2-Methylbut-2-enoyl-CoA + H2O (R04204, EC 4.2.1.17). Catalysed by 3-hydroxyacyl-CoA dehydrogenase / enoyl-CoA hydratase / 3-hydroxybutyryl-CoA epimerase: fadJ.
2-Methylbut-2-enoyl-CoA <=> (S)-2-Methylbutanoyl-CoA. (S)-2-Methylbutanoyl-CoA + Acceptor <=> 2-Methylbut-2-enoyl-CoA + Reduced acceptor (R03172, EC 1.3.8.7). Catalysed by acyl-CoA dehydrogenase: DN745_17350.
5-Hydroxyindoleacetaldehyde <=> 5-Hydroxyindoleacetate. 5-Hydroxyindoleacetaldehyde + NAD+ + H2O <=> 5-Hydroxyindoleacetate + H+ + NADH (R04903, EC 1.2.1.3). Catalysed by aldehyde dehydrogenase (NAD+): DN745_18930.
Se-Methyl-L-selenocysteine <=> Methaneselenol. Se-Methyl-L-selenocysteine + H2O <=> Pyruvate + Ammonia + Methaneselenol (R09366, EC 4.4.1.1). Catalysed by cystathionine gamma-lyase: DN745_12650.
L-Selenocystathionine <=> Selenohomocysteine. L-Selenocystathionine + H2O <=> Selenohomocysteine + Ammonia + Pyruvate (R04941, EC 4.4.1.13). Catalysed by cysteine-S-conjugate beta-lyase: DN745_12285.
Selenohomocysteine <=> L-Selenomethionine. Selenohomocysteine + 5-Methyltetrahydropteroyltri-L-glutamate <=> L-Selenomethionine + Tetrahydropteroyltri-L-glutamate (R09365, EC 2.1.1.13). Catalysed by 5-methyltetrahydrofolate--homocysteine methyltransferase: DN745_18740; methionine synthase / methylenetetrahydrofolate reductase (NADH): DN745_03930.
L-Selenomethionine <=> Methaneselenol. L-Selenomethionine + H2O <=> Methaneselenol + Ammonia + 2-Oxobutanoate (R04770, EC 4.4.1.1). Catalysed by cystathionine gamma-lyase: DN745_12650.
L-Selenomethionine <=> Selenomethionyl-tRNA(Met). ATP + L-Selenomethionine + tRNA(Met) <=> AMP + Diphosphate + Selenomethionyl-tRNA(Met) (R04773, EC 6.1.1.10). Catalysed by methionyl-tRNA synthetase: DN745_05365.
Guanosine 3'-phosphate <=> Guanosine. Guanosine 3'-phosphate + H2O <=> Guanosine + Orthophosphate (R02148, EC 3.1.3.6). Catalysed by 5'/3'-nucleotidase: DN745_10015.
trans-3-Chloroacrylic acid <=> trans-3-Chloroallyl aldehyde. trans-3-Chloroallyl aldehyde + H2O <=> trans-3-Chloroacrylic acid + 2 H+ (R05237, EC 1.2.1.3). Catalysed by aldehyde dehydrogenase (NAD+): DN745_18930.
trans-3-Chloroallyl aldehyde <=> trans-3-Chloro-2-propene-1-ol. trans-3-Chloro-2-propene-1-ol + NAD+ <=> trans-3-Chloroallyl aldehyde + NADH + H+ (R05233, EC 1.1.1.1). Catalysed by S-(hydroxymethyl)glutathione dehydrogenase / alcohol dehydrogenase: DN745_00225.
cis-3-Chloroacrylic acid <=> cis-3-Chloroallyl aldehyde. cis-3-Chloroallyl aldehyde + H2O <=> cis-3-Chloroacrylic acid + 2 H+ (R05238, EC 1.2.1.3). Catalysed by aldehyde dehydrogenase (NAD+): DN745_18930.
cis-3-Chloroallyl aldehyde <=> cis-3-Chloro-2-propene-1-ol. cis-3-Chloro-2-propene-1-ol + NAD+ <=> cis-3-Chloroallyl aldehyde + NADH + H+ (R05234, EC 1.1.1.1). Catalysed by S-(hydroxymethyl)glutathione dehydrogenase / alcohol dehydrogenase: DN745_00225.
Chloroacetic acid <=> Chloroacetaldehyde. Chloroacetaldehyde + NAD+ + H2O <=> Chloroacetic acid + NADH + H+ (R05286, EC 1.2.1.3). Catalysed by aldehyde dehydrogenase (NAD+): DN745_18930.
(6Z,9Z,12Z)-Octadecatrienoic acid <=> Linoleate. Linoleate + 2 Reduced ferredoxin + Oxygen + 2 H+ <=> (6Z,9Z,12Z)-Octadecatrienoic acid + 2 Oxidized ferredoxin + 2 H2O (R07063, EC 1.14.19.46). Catalysed by sn-1 linoleoyl-lipid 6-desaturase: DN745_02880, DN745_05975.
(R)-Lipoate <=> Lipoyl-AMP. ATP + (R)-Lipoate <=> Diphosphate + Lipoyl-AMP (R07770, EC 6.3.1.20). Catalysed by lipoate---protein ligase: DN745_03585.
9-cis-Retinol <=> 9-cis-Retinal. 9-cis-Retinol + NADP+ <=> 9-cis-Retinal + NADPH + H+ (R08383, EC 1.1.1.-). Catalysed by retinol dehydrogenase 12: DN745_16140.
(S)-2-Aminobutanoate <=> 2-Oxobutanoate. (S)-2-Aminobutanoate + 2-Oxoglutarate <=> 2-Oxobutanoate + L-Glutamate (R10991, EC 2.6.1.42). Catalysed by branched-chain amino acid aminotransferase: DN745_09745.
(S)-2-Aminobutanoate <=> gamma-L-Glutamyl-L-2-aminobutyrate. ATP + L-Glutamate + (S)-2-Aminobutanoate <=> ADP + Orthophosphate + gamma-L-Glutamyl-L-2-aminobutyrate (R10993, EC 6.3.2.2). Catalysed by glutamate---cysteine ligase: DN745_08430.
gamma-L-Glutamyl-L-2-aminobutyrate <=> Ophthalmate. ATP + gamma-L-Glutamyl-L-2-aminobutyrate + Glycine <=> ADP + Orthophosphate + Ophthalmate (R10994, EC 6.3.2.3). Catalysed by glutathione synthase: DN745_17865.
(R)-Lipoate <=> Enzyme N6-(lipoyl)lysine. ATP + (R)-Lipoate + [Lipoyl-carrier protein]-L-lysine <=> Protein N6-(lipoyl)lysine + AMP + Diphosphate (R11143, EC 6.3.1.20). Catalysed by lipoate---protein ligase: DN745_03585.
(R)-Lipoate <=> Lipoylprotein. ATP + (R)-Lipoate + Glycine cleavage system H <=> Lipoylprotein + AMP + Diphosphate (R12433, EC 6.3.1.20). Catalysed by lipoate---protein ligase: DN745_03585.
Dihydrolipoate <=> Dihydrolipoyl-AMP. ATP + Dihydrolipoate <=> Dihydrolipoyl-AMP + Diphosphate (R12434). Catalysed by lipoate---protein ligase: DN745_03585.

Other genes on the map
DN745_15900: cytochrome oxidase subunit I [K00404; EC 7.1.1.9]
DN745_16380: acyl-CoA desaturase [K00507; EC 1.14.19.1]
DN745_07895: F0F1 ATP synthase subunit A [K02108]
DN745_07880: F0F1 ATP synthase subunit alpha [K02111; EC 7.1.2.2, 7.2.2.1]
DN745_11160: F0F1 ATP synthase subunit alpha [K02111; EC 7.1.2.2, 7.2.2.1]
DN745_07915: F0F1 ATP synthase subunit beta [K02112; EC 7.1.2.2, 7.2.2.1]
atpD (DN745_11150): F0F1 ATP synthase subunit beta [K02112; EC 7.1.2.2, 7.2.2.1]
atpH (DN745_11165): F-type H+-transporting ATPase subunit delta [K02113]
DN745_07910: F0F1 ATP synthase subunit epsilon [K02114]
ctaD (DN745_12695): cytochrome c oxidase subunit I [K02274; EC 7.1.1.9]
DN745_12690: hypothetical protein [K02275; EC 7.1.1.9]
DN745_12700: bb3-type cytochrome oxidase subunit IV [K02276; EC 7.1.1.9]
DN745_12705: hypothetical protein [K02277; EC 7.1.1.9]
DN745_09335: penicillin-binding protein [K03587; EC 3.4.16.4]
DN745_02980: hypothetical protein [K03885; EC 1.6.5.9]
DN745_14765: NAD(P)/FAD-dependent oxidoreductase [K03885; EC 1.6.5.9]
DN745_10455: hypothetical protein [K05366; EC 2.4.99.28, 3.4.16.4]
DN745_10710: hypothetical protein [K05366; EC 2.4.99.28, 3.4.16.4]
DN745_14635: hypothetical protein [K05366; EC 2.4.99.28, 3.4.16.4]
pbpC (DN745_10185): penicillin-binding protein 1C [K05367; EC 2.4.99.28]
pbpC (DN745_12160): penicillin-binding protein 1C [K05367; EC 2.4.99.28]
mrdA (DN745_06745): penicillin-binding protein 2 [K05515; EC 3.4.16.4]
dacB (DN745_18340): D-alanyl-D-alanine carboxypeptidase/D-alanyl-D-alanine-endopeptidase [K07259; EC 3.4.16.4, 3.4.21.-]
DN745_15690: cytochrome C oxidase Cbb3 [K15862; EC 7.1.1.9]

Modules complete in this genome
Lysine biosynthesis, DAP dehydrogenase pathway, aspartate => lysine (M00526)
Cysteine biosynthesis, serine => cysteine (M00021)
Tetrahydrofolate biosynthesis, GTP => THF (M00126)
C10-C20 isoprenoid biosynthesis, bacteria (M00364)
C10-C20 isoprenoid biosynthesis, archaea (M00365)
Ornithine biosynthesis, glutamate => ornithine (M00028)
Pyrimidine ribonucleotide biosynthesis, UMP => UDP/UTP,CDP/CTP (M00052)
Cytochrome c oxidase, cbb3-type (M00156)
beta-Oxidation, acyl-CoA synthesis (M00086)
Polyamine biosynthesis, arginine => agmatine => putrescine => spermidine (M00133)
Cysteine biosynthesis, homocysteine + serine => cysteine (M00338)
NADH:quinone oxidoreductase, prokaryotes (M00144)
Citrate cycle, first carbon oxidation, oxaloacetate => 2-oxoglutarate (M00010)
Citrate cycle, second carbon oxidation, 2-oxoglutarate => oxaloacetate (M00011)
Glyoxylate cycle (M00012)
Glycolysis, core module involving three-carbon compounds (M00002)
Pentose phosphate pathway (Pentose phosphate cycle) (M00004)
PRPP biosynthesis, ribose-5P => PRPP (M00005)
Pentose phosphate pathway, oxidative phase, glucose-6P => ribulose-5P (M00006)
Glycolysis (Embden-Meyerhof pathway), glucose => pyruvate (M00001)
NAD biosynthesis, aspartate => quinolinate => NAD (M00115)
Glutathione biosynthesis, glutamate => glutathione (M00118)
Pentose phosphate pathway, non-oxidative phase, fructose-6P => ribose-5P (M00007)
Citrate cycle (TCA cycle, Krebs cycle) (M00009)
Proline biosynthesis, glutamate => proline (M00015)
Threonine biosynthesis, aspartate => homoserine => threonine (M00018)
Coenzyme A biosynthesis, pantothenate => CoA (M00120)
Heme biosynthesis, plants and bacteria, glutamate => heme (M00121)
Lycopene biosynthesis, geranylgeranyl-PP => lycopene (M00097)
Cytochrome c oxidase, prokaryotes (M00155)
UDP-Glc biosynthesis, Glc => UDP-Glc (M00549)
Glycine cleavage system (M00621)
F-type ATPase, prokaryotes and chloroplasts (M00157)
Phosphate acetyltransferase-acetate kinase pathway, acetyl-CoA => acetate (M00579)
CAM (Crassulacean acid metabolism), dark (M00168)
Pyruvate oxidation, pyruvate => acetyl-CoA (M00307)
beta-Oxidation (M00087)
Phosphatidylethanolamine (PE) biosynthesis, PA => PS => PE (M00093)
Arginine biosynthesis, glutamate => acetylcitrulline => arginine (M00845)
Lipoic acid biosynthesis, plants and bacteria, octanoyl-ACP => dihydrolipoyl-E2/H (M00881)
Molybdenum cofactor biosynthesis, GTP => molybdenum cofactor (M00880)
Proline degradation, proline => glutamate (M00970)
UDP-GlcNAc biosynthesis, prokaryotes, Fru-6P => UDP-GlcNAc (M00909)
Adenine ribonucleotide degradation, AMP => Urate (M00958)
UDP-MurNAc biosynthesis, Fru-6P => UDP-MurNAc (M00995)
GDP-L-Fuc biosynthesis, GDP-Man => GDP-L-Fuc (M01016)
GDP-Man biosynthesis, Fru-6P => GDP-Man (M01000)
